Lactobacillus casei strain B900021 (Tjmoutinho/Lactobacillus): Tryptophan metabolism
Organism: Lacticaseibacillus casei
4 reactions and 3 genes.
The model file names no subsystems; reactions are grouped by the subsystem or pathway that their identifiers have in BiGG, VMH, KEGG or MetaCyc, so a group may be only a fragment of its pathway.

- H2O + NADP + 5-(2'-Formylethyl)-4,6-dihydroxypicolinate ⇌ NADPH + 2 H+ + 5-(2'-Carboxyethyl)-4,6-dihydroxypicolinate in the cytosol. rxn03366 (EC 1.2.1.-), encoded by 1582__SBML_DOTPSBML_DOT__peg_._2415.
- H2O + NAD + 5-(2'-Formylethyl)-4,6-dihydroxypicolinate ⇌ NADH + 2 H+ + 5-(2'-Carboxyethyl)-4,6-dihydroxypicolinate in the cytosol. rxn03365 (EC 1.2.1.-), encoded by 1582__SBML_DOTPSBML_DOT__peg_._2415.
- NAD + CoA + H+ + 2-Oxoadipate ⇌ NADH + CO2 + Glutaryl-CoA in the cytosol. 2-oxoadipate dehydrogenase complex (EC 1.2.4.2, 1.8.1.4, 2.3.1.61), encoded by 1582__SBML_DOTPSBML_DOT__peg_._2539.
- H2O + Indole-3-acetamide → NH3 + Indoleacetate in the cytosol. Indole-3-acetamide amidohydrolase (EC 3.5.1.4), encoded by 1582__SBML_DOTPSBML_DOT__peg_._2392.

Genes: 1582__SBML_DOTPSBML_DOT__peg_._2415, 1582__SBML_DOTPSBML_DOT__peg_._2539, 1582__SBML_DOTPSBML_DOT__peg_._2392